# Cardiolipin Biosynthesis CL(15:0/19:0/24:0/24:0) (SMP0222075)

Organism: Homo sapiens
Category: Metabolic

## Summary
Cardiolipin (CL) is an important component of the inner mitochondrial membrane where it constitutes about 20% of the total lipid composition. It is essential for the optimal function of numerous enzymes that are involved in mitochondrial energy metabolism (Wikipedia). Cardiolipin biosynthesis occurs mainly in the mitochondria, but there also exists an alternative synthesis route for CDP-diacylglycerol that takes place in the endoplasmic reticulum. This second route may supplement this pathway. All membrane-localized enzymes are coloured dark green in the image. First, dihydroxyacetone phosphate (or glycerone phosphate) from glycolysis is used by the cytosolic enzyme glycerol-3-phosphate dehydrogenase [NAD(+)] to synthesize sn-glycerol 3-phosphate. Second, the mitochondrial outer membrane enzyme glycerol-3-phosphate acyltransferase esterifies an acyl-group to the sn-1 position of sn-glycerol 3-phosphate to form 1-acyl-sn-glycerol 3-phosphate (lysophosphatidic acid or LPA). Third, the enzyme 1-acyl-sn-glycerol-3-phosphate acyltransferase converts LPA into phosphatidic acid (PA or 1,2-diacyl-sn-glycerol 3-phosphate) by esterifying an acyl-group to the sn-2 position of the glycerol backbone. PA is then transferred to the inner mitochondrial membrane to continue cardiolipin synthesis. Fourth, magnesium-dependent phosphatidate cytidylyltransferase catalyzes the conversion of PA into CDP-diacylglycerol. Fifth, CDP-diacylglycerol--glycerol-3-phosphate 3-phosphatidyltransferase synthesizes phosphatidylglycerophosphate (PGP). Sixth, phosphatidylglycerophosphatase and protein-tyrosine phosphatase dephosphorylates PGP to form phosphatidylglycerol (PG). Last, cardiolipin synthase catalyzes the synthesis of cardiolipin by transferring a phosphatidyl group from a second CDP-diacylglycerol to PG. It requires a divalent metal cation cofactor.

## Reactions among these elements
1. Dihydroxyacetone phosphate + NADH => Glycerol 3-phosphate + NAD; enzyme: Glycerol-3-phosphate dehydrogenase [NAD(+)], cytoplasmic (GPD1)
2. CDP-DG(15:0/15:0) + Glycerol 3-phosphate => PGP(15:0/15:0) + Cytidine monophosphate; enzyme: CDP-diacylglycerol--glycerol-3-phosphate 3-phosphatidyltransferase, mitochondrial

## Proteins
Glycerol-3-phosphate dehydrogenase [NAD(+)], cytoplasmic (GPD1, P21695); 1-Acyl-sn-glycerol-3-phosphate acyltransferase epsilon (AGPAT5, Q9NUQ2); Phosphatidate cytidylyltransferase 2 (CDS2, O95674); CDP-diacylglycerol--glycerol-3-phosphate 3-phosphatidyltransferase, mitochondrial (PGS1, Q32NB8); Phosphatidylglycerophosphatase and protein-tyrosine phosphatase 1 (PTPMT1, Q8WUK0); Cardiolipin synthase (CRLS1, Q9UJA2); Glycerol-3-phosphate acyltransferase

## Genes in the diagram
GPAM

## Metabolites
CDP-DG(15:0/15:0); Coenzyme A; Cytidine monophosphate; Cytidine triphosphate; Dihydroxyacetone phosphate; Glycerol 3-phosphate; Hydrogen Ion; LysoPA(15:0/0:0); NAD; NADH; Oleoyl-CoA; PA(15:0/15:0); PG(16:0/16:0); PGP(15:0/15:0); Phosphate; Pyrophosphate; Tetradecanoyl-CoA ; Water

## References
PMID 16678169, PMID 21173190, PMID 22409430, PMID 18238778, PMID 24549054, PMID 7772607, PMID 14702039, PMID 17974005